AGORA2 Staphylococcus aureus M0831: Arginine and proline metabolism
Organism: Staphylococcus aureus M0831
25 reactions and 27 genes.

1. 5-deoxyadenosine nuclosidase (5DOAN)
   5-Deoxyadenosine + H2O → 5-deoxyribose + Adenine  (cytosol)

2. acetylornithine transaminase (ACOTA), EC 2.6.1.11
   N(2)-acetyl-L-ornithine + 2-Oxoglutarate ⇌ 2-acetamido-5-oxopentanoate + L-glutamate  (cytosol)
   Genes: 1213728.3.2456_7.peg
   MetaNetX MNXR30610

3. ornithine transacetylase (ORNTAC), EC 2.3.1.35
   N(2)-acetyl-L-ornithine + L-glutamate ⇌ N-acetyl-L-glutamate(2-) + Ornithine  (cytosol)
   Genes: 1213728.3.1591_17.peg
   MetaNetX MNXR32051

4. acetylglutamate kinase (ACGK), EC 2.7.2.8
   N-acetyl-L-glutamate(2-) + ATP → N-acetyl-L-gamma-glutamyl phosphate(3-) + ADP  (cytosol)
   Genes: 1213728.3.2455_19_1.peg
   MetaNetX MNXR382

5. ornithine cyclodeaminase (ORNCD), EC 4.3.1.12
   Ornithine → Ammonium + L-proline  (cytosol)
   Genes: 1213728.3.2385.peg
   MetaNetX MNXR83536

6. L-ProlineNADP+ 5-oxidoreductase (P5CRyr), EC 1.5.1.2
   NADP+ + L-proline ⇌ 1-Pyrroline-5-carboxylate + 2 H+ + NADPH  (cytosol)
   Genes: B464_RS09085
   MetaNetX MNXR7299

7. L-ProlineNAD+ 5-Oxidoreductase (PRO1x), EC 1.5.1.2, 1.5.99.8
   NAD+ + L-proline → 1-Pyrroline-5-carboxylate + 2 H+ + NADH  (cytosol)
   Genes: B464_RS09085
   Rhea 14108; KEGG R01248; MetaNetX MNXR102303

8. Proline Dehydrogenase (PROD2), EC 1.5.-.-, 1.5.99.8
   FAD + L-proline → 1-Pyrroline-5-carboxylate + FADH2 + H+  (cytosol)
   Genes: B464_RS10430
   KEGG R10507; MetaNetX MNXR103187

9. ornithine transaminase (ORNTA), EC 2.6.1.13
   2-Oxoglutarate + Ornithine → L-Glutamate 5-semialdehyde + L-glutamate  (cytosol)
   Genes: B464_RS16675
   MetaNetX MNXR32050

10. Adenosylmethionine Decarboxylase (ADMDC), EC 4.1.1.50
   S-Adenosyl-L-methionine + H+ → S-Adenosylmethioninamine + CO2  (cytosol)
   Rhea 15984; KEGG R00178; MetaNetX MNXR95455

11. allophanate hydrolase (ALPHNH), EC 3.5.1.54
   Allophanate + H2O + 3 H+ → 2 CO2 + 2 Ammonium  (cytosol)
   Genes: (B464_RS04470 or B464_RS09615) and (B464_RS09610 or B464_RS04475)
   MetaNetX MNXR81667

12. amidase (AMID), EC 3.5.1.4
   4-Guanidinobutanamide + H2O → 4-Guanidinobutanoate + Ammonium  (cytosol)
   Genes: B464_RS12020
   MetaNetX MNXR81677

13. amidase (AMID2), EC 3.5.1.4
   H2O + 2-Phenylacetamide → Ammonium + phenylacetate  (cytosol)
   Genes: B464_RS12020
   MetaNetX MNXR81678

14. amidase (AMID4), EC 3.5.1.4
   Acetamide + H2O → Acetate + Ammonium  (cytosol)
   Genes: B464_RS12020
   MetaNetX MNXR81680

15. amidase (AMID5), EC 3.5.1.4
   Acrylamide + H2O → acrylate + Ammonium  (cytosol)
   Genes: B464_RS12020
   MetaNetX MNXR81681

16. Arginine deiminase (ARGDA), EC 3.5.3.6
   L-arginine + H2O → L-citrulline + Ammonium  (cytosol)
   Genes: B464_RS15400
   MetaNetX MNXR81722

17. arginine decarboxylase (ARGDC), EC 4.1.1.19
   L-arginine + H+ → agmatinium(2+) + CO2  (cytosol)
   Genes: B464_RS18380
   MetaNetX MNXR778

18. agmatinase (AGMT), EC 3.5.3.11
   agmatinium(2+) + H2O → Putrescine + Urea  (cytosol)
   MetaNetX MNXR558

19. urease (UREA), EC 3.5.1.5
   H2O + 2 H+ + Urea → CO2 + 2 Ammonium  (cytosol)
   Genes: (B464_RS13450 and B464_RS13460 and B464_RS13455) or (B464_RS13475 and B464_RS13465 and B464_RS13470 and B464_RS13480)
   MetaNetX MNXR84402

20. Carbamate kinase (CBMKr), EC 2.7.2.2
   ATP + CO2 + Ammonium ⇌ ADP + Carbamoyl phosphate + 2 H+  (cytosol)
   Genes: B464_RS06830 or B464_RS15385
   MetaNetX MNXR81878

21. L-Erythro-4-Hydroxyglutamate:2-Oxoglutarate Aminotransferase (EHGLAT), EC 2.6.1.1
   2-Oxoglutarate + erythro-4-hydroxy-L-glutamate(1-) → 4-hydroxy-2-oxoglutarate(2-) + L-glutamate  (cytosol)
   Genes: B464_RS11545 or B464_RS16260
   MetaNetX MNXR33771

22. methylthioadenosine nucleosidase (MTAN), EC 3.2.2.16
   5-Methylthioadenosine + H2O → 5-Methylthio-D-ribose + Adenine  (cytosol)
   Genes: B464_RS09565 and B464_RS09565
   MetaNetX MNXR3638

23. Nitric Oxide Synthase (Intermediate Forming) (NOS1), EC 1.14.13.39
   L-arginine + H+ + NADPH + O2 → H2O + NADP+ + N-(omega)-Hydroxyarginine  (cytosol)
   Genes: B464_RS11425
   MetaNetX MNXR102006

24. N-(omega)-Hydroxyarginine,NADPH:oxygen oxidoreductase (nitric-oxide-forming) (NWHARGOX), EC 1.14.13.165
   NADPH + 2 N-(omega)-Hydroxyarginine + 2 O2 → 2 L-citrulline + 2 H2O + H+ + NADP+ + 2 Nitric oxide  (cytosol)
   Genes: B464_RS11425
   MetaNetX MNXR79457

25. Proline dehydrogenase (trans-4-Hydroxy-L-proline) (PROD3), EC 1.5.99.8
   trans-4-hydroxy-L-proline + FAD ⇌ L-1-Pyrroline-3-hydroxy-5-carboxylate + FADH2 + H+  (cytosol)
   Genes: B464_RS10430
   MetaNetX MNXR85051

Genes: 1213728.3.2455_19_1.peg, 1213728.3.2456_7.peg, B464_RS04470, B464_RS09615, B464_RS09610, B464_RS04475, B464_RS12020, B464_RS15400, B464_RS18380, B464_RS06830, B464_RS15385, B464_RS11545, B464_RS16260, B464_RS09565, B464_RS11425, 1213728.3.2385.peg, B464_RS16675, 1213728.3.1591_17.peg, B464_RS09085, B464_RS10430, B464_RS13450, B464_RS13460, B464_RS13455, B464_RS13475, B464_RS13465, B464_RS13470, B464_RS13480